455434.6 (emmamglass/PATHGENN): One carbon pool by folate
Organism: Treponema pallidum subsp. pallidum SS14
5 reactions and 4 genes.
The model file names no subsystems; reactions are grouped by the subsystem or pathway that their identifiers have in BiGG, VMH, KEGG or MetaCyc, so a group may be only a fragment of its pathway.
Gene identifiers with a prefix, such as tpa:TP_0694, appear to be sequence matches in KEGG and can belong to other species.

reaction | equation | compartment | EC | gene rule | PMID
5-Formyltetrahydrofolate Cyclo-Ligase | 5-Formyltetrahydrofolate + ATP => 5-10-Methenyltetrahydrofolate + ADP + Phosphate | cytosol | 6.3.3.2 | tpa:TP_0694 | -
Methenyltetrahydrofolate Cyclohydrolase | 10-Formyltetrahydrofolate + H+ <=> H2O + 5-10-Methenyltetrahydrofolate | cytosol | 3.5.4.9 | tpa:TP_0732 | -
Methylenetetrahydrofolate Dehydrogenase (Nadp+) | NADPH + 5-10-Methenyltetrahydrofolate <=> NADP + 5-10-Methylenetetrahydrofolate | cytosol | 1.5.1.5 | tpa:TP_0732 | -
N2-Formyl-N1-(5-phospho-D-ribosyl)glycinamide formyltransferase | H2O + 5-10-Methenyltetrahydrofolate + GAR => 2 H+ + Tetrahydrofolate + N-Formyl-GAR | cytosol | 2.1.2.2 | - | -
10-Formyltetrahydrofolate:L-methionyl-tRNA N-formyltransferase | L-Methionyl-tRNA + 10-Formyltetrahydrofolate <=> N-Formylmethionyl-tRNA + H+ + Tetrahydrofolate | cytosol | 2.1.2.9 | tpa:TP_0756 or tmr:Tmar_0918 | -